Organism: Bos taurus
Category: Metabolic
Propagated by homology from PW040108

Summary:
A triglyceride (TG, triacylglycerol, TAG, or triacylglyceride) is an ester derived from glycerol and three fatty acids. Triglycerides are the main constituents of body fat in humans and other animals, as well as vegetable fat. They are also present in the blood to enable the bidirectional transference of adipose fat and blood glucose from the liver, and are a major component of human skin oils. (Wikipedia) De novo biosynthesis of triglycerides is also known as the phosphatidic acid pathway, and it is mainly associated with the liver and adipose tissue. All membrane-localized enzymes are coloured dark green in the image. First, dihydroxyacetone phosphate (or glycerone phosphate) from glycolysis is used by the cytosolic enzyme glycerol-3-phosphate dehydrogenase [NAD(+)] to synthesize sn-glycerol 3-phosphate. Second, the mitochondrial outer membrane enzyme glycerol-3-phosphate acyltransferase esterifies an acyl-group to the sn-1 position of sn-glycerol 3-phosphate to form 1-acyl-sn-glycerol 3-phosphate (lysophosphatidic acid or LPA). The next three steps are localized to the endoplasmic reticulum membrane. The enzyme 1-acyl-sn-glycerol-3-phosphate acyltransferase converts LPA into phosphatidic acid (1,2-diacyl-sn-glycerol 3-phosphate) by esterifying an acyl-group to the sn-2 position of the glycerol backbone. Next, magnesium-dependent phosphatidate phosphatase catalyzes the conversion of phosphatidic acid into diacylglycerol. Last, the enzyme diacylglycerol O-acyltransferase synthesizes triacylglycerol from diacylglycerol and a fatty acyl-CoA.

Proteins:
Glycerol-3-phosphate dehydrogenase [NAD(+)], cytoplasmic (GPD1, Q5EA88)

Metabolites:
Anteisoheneicosanoyl-CoA; Anteisopentacosanoyl-CoA; Coenzyme A; DG(a-25:0/a-21:0/0:0); Dihydroxyacetone phosphate; Glycerol 3-phosphate; Hydrogen Ion; LysoPA(a-25:0/0:0); NAD; NADH; PA(a-25:0/a-21:0); Phosphate; TG(a-25:0/a-21:0/16:0); Water

Reactions among these elements:
1. Dihydroxyacetone phosphate + NADH => Glycerol 3-phosphate + NAD; enzyme: Glycerol-3-phosphate dehydrogenase [NAD(+)], cytoplasmic (GPD1)
2. Anteisopentacosanoyl-CoA + Glycerol 3-phosphate => Coenzyme A + LysoPA(a-25:0/0:0); enzyme: Glycerol-3-phosphate acyltransferase (GNPAT)
3. LysoPA(a-25:0/0:0) + Anteisoheneicosanoyl-CoA => Coenzyme A + PA(a-25:0/a-21:0); enzyme: 1-Acyl-sn-glycerol-3-phosphate acyltransferase
4. PA(a-25:0/a-21:0) + Water => DG(a-25:0/a-21:0/0:0) + Phosphate; enzyme: Phosphatidate phosphatase

Pathway: De Novo Triacylglycerol Biosynthesis TG(a-25:0/a-21:0/16:0) (PW164978)